One subsystem of Path2Models BMID000000140972, a genome-scale metabolic model of Cupriavidus necator (strain ATCC 43291 / DSM 13513 / N-1): 3 reactions and 1 gene.
The model assigns no subsystems; reactions are grouped by the KEGG pathway of their KEGG reaction, so a group may be only a fragment of its pathway. Arrows are two-way because the pipeline did not curate directions.

reaction | equation | compartment | EC | gene rule | PMID
D-Arginine:2-oxoglutarate aminotransferase | D-argininium(1+) + a 2-oxocarboxylate <=> 5-guanidino-2-oxopentanoate + a D-amino acid | intracellular | 2.6.1.21 | CNE_RS11710 | -
D-Ornithine:2-oxoglutarate aminotransferase | D-ornithinium(1+) + a 2-oxocarboxylate <=> 5-amino-2-oxopentanoic acid zwitterion + a D-amino acid | intracellular | 2.6.1.21 | CNE_RS11710 | -
D-Ornithine:oxygen oxidoreductase (deaminating) | NH4(+) + 5-amino-2-oxopentanoic acid zwitterion + hydrogen peroxide <=> D-ornithinium(1+) + H2O + dioxygen | intracellular | 1.4.3.3 | CNE_RS11710 | -

Subsystem: D-Arginine and D-ornithine metabolism